A KEGG organism pathway
Organism: Clostridium asparagiforme (Prokaryotes > Bacteria > Clostridia > Enterocloster)
Genes are placed on KEGG's reference pathway by orthology. The organism may not use every step.

[Reaction sequence 1]
(1) Pyruvate => (S)-2-Acetolactate. (S)-2-Acetolactate + CO2 <=> 2 Pyruvate (R00226, EC 2.2.1.6). Catalysed by acetolactate synthase I/II/III large subunit: ilvB (NQ535_21400), ilvB (NQ535_23430), NQ535_24700, NQ535_24805; acetolactate synthase I/III small subunit: ilvN (NQ535_10815).
(2) (S)-2-Acetolactate <=> 3-Hydroxy-3-methyl-2-oxobutanoic acid (R05071, EC 1.1.1.86). Catalysed by ketol-acid reductoisomerase: ilvC (NQ535_10820).
(3) 3-Hydroxy-3-methyl-2-oxobutanoic acid => (R)-2,3-Dihydroxy-3-methylbutanoate. (R)-2,3-Dihydroxy-3-methylbutanoate + NADP+ <=> 3-Hydroxy-3-methyl-2-oxobutanoic acid + NADPH + H+ (R04440, EC 1.1.1.86). Catalysed by ketol-acid reductoisomerase: ilvC.
* Alternative to steps 2-3: (S)-2-Acetolactate => (R)-2,3-Dihydroxy-3-methylbutanoate. (R)-2,3-Dihydroxy-3-methylbutanoate + NADP+ <=> (S)-2-Acetolactate + NADPH + H+ (R04439, EC 1.1.1.86). Catalysed by ketol-acid reductoisomerase: ilvC.
(4) (R)-2,3-Dihydroxy-3-methylbutanoate => 3-Methyl-2-oxobutanoic acid. (R)-2,3-Dihydroxy-3-methylbutanoate <=> 3-Methyl-2-oxobutanoic acid + H2O (R04441, EC 4.2.1.9). Catalysed by dihydroxy-acid dehydratase: NQ535_01825, NQ535_09285, ilvD (NQ535_23435).
(5) 3-Methyl-2-oxobutanoic acid <=> L-Valine. L-Valine + 2-Oxoglutarate <=> 3-Methyl-2-oxobutanoic acid + L-Glutamate (R01214, EC 2.6.1.42). Catalysed by branched-chain amino acid aminotransferase: NQ535_01790, NQ535_02790.
(6) New starting compound: 2-Oxobutanoate => (S)-2-Aceto-2-hydroxybutanoate. Pyruvate + 2-Oxobutanoate <=> (S)-2-Aceto-2-hydroxybutanoate + CO2 (R08648, EC 2.2.1.6). Catalysed by acetolactate synthase I/II/III large subunit: ilvB, NQ535_24700, NQ535_24805; acetolactate synthase I/III small subunit: ilvN.
(7) (S)-2-Aceto-2-hydroxybutanoate <=> (R)-3-Hydroxy-3-methyl-2-oxopentanoate (R05069, EC 1.1.1.86). Catalysed by ketol-acid reductoisomerase: ilvC.
(8) (R)-3-Hydroxy-3-methyl-2-oxopentanoate => (R)-2,3-Dihydroxy-3-methylpentanoate. (R)-2,3-Dihydroxy-3-methylpentanoate + NADP+ <=> (R)-3-Hydroxy-3-methyl-2-oxopentanoate + NADPH + H+ (R05068, EC 1.1.1.86). Catalysed by ketol-acid reductoisomerase: ilvC.
(9) (R)-2,3-Dihydroxy-3-methylpentanoate => (S)-3-Methyl-2-oxopentanoic acid. (R)-2,3-Dihydroxy-3-methylpentanoate <=> (S)-3-Methyl-2-oxopentanoic acid + H2O (R05070, EC 4.2.1.9). Catalysed by dihydroxy-acid dehydratase: NQ535_01825, NQ535_09285, ilvD.
(10) (S)-3-Methyl-2-oxopentanoic acid <=> L-Isoleucine. L-Isoleucine + 2-Oxoglutarate <=> (S)-3-Methyl-2-oxopentanoic acid + L-Glutamate (R02199, EC 2.6.1.42). Catalysed by branched-chain amino acid aminotransferase: NQ535_01790, NQ535_02790.

[Reaction sequence 2]
(1) L-Aspartate => 4-Phospho-L-aspartate. ATP + L-Aspartate <=> ADP + 4-Phospho-L-aspartate (R00480, EC 2.7.2.4). Catalysed by aspartate kinase: NQ535_04750, NQ535_13925.
(2) 4-Phospho-L-aspartate => L-Aspartate 4-semialdehyde. L-Aspartate 4-semialdehyde + Orthophosphate + NADP+ <=> 4-Phospho-L-aspartate + NADPH + H+ (R02291, EC 1.2.1.11). Catalysed by aspartate-semialdehyde dehydrogenase: asd (NQ535_15355).
(3) L-Aspartate 4-semialdehyde => (2S,4S)-4-Hydroxy-2,3,4,5-tetrahydrodipicolinate. L-Aspartate 4-semialdehyde + Pyruvate <=> (2S,4S)-4-Hydroxy-2,3,4,5-tetrahydrodipicolinate + H2O (R10147, EC 4.3.3.7). Catalysed by 4-hydroxy-tetrahydrodipicolinate synthase: NQ535_01670, NQ535_10125, dapA (NQ535_11975), dapA (NQ535_14325).
(4) (2S,4S)-4-Hydroxy-2,3,4,5-tetrahydrodipicolinate => 2,3,4,5-Tetrahydrodipicolinate. 2,3,4,5-Tetrahydrodipicolinate + NAD+ + H2O <=> (2S,4S)-4-Hydroxy-2,3,4,5-tetrahydrodipicolinate + NADH + H+ (R04198, EC 1.17.1.8). Catalysed by 4-hydroxy-tetrahydrodipicolinate reductase: dapB (NQ535_14330). Alternatively: 2,3,4,5-Tetrahydrodipicolinate + NADP+ + H2O <=> (2S,4S)-4-Hydroxy-2,3,4,5-tetrahydrodipicolinate + NADPH + H+ (R04199, EC 1.17.1.8). Catalysed by 4-hydroxy-tetrahydrodipicolinate reductase: dapB.
(5) 2,3,4,5-Tetrahydrodipicolinate => LL-2,6-Diaminoheptanedioate. LL-2,6-Diaminoheptanedioate + 2-Oxoglutarate <=> 2,3,4,5-Tetrahydrodipicolinate + L-Glutamate + H2O (R07613, EC 2.6.1.83). Catalysed by LL-diaminopimelate aminotransferase: NQ535_19105, NQ535_22030.
(6) LL-2,6-Diaminoheptanedioate <=> meso-2,6-Diaminoheptanedioate (R02735, EC 5.1.1.7). Catalysed by diaminopimelate epimerase: dapF (NQ535_22035), dapF (NQ535_22050).
(7) meso-2,6-Diaminoheptanedioate => L-Lysine. meso-2,6-Diaminoheptanedioate <=> L-Lysine + CO2 (R00451, EC 4.1.1.20). Catalysed by diaminopimelate decarboxylase: NQ535_24090.

[Reaction sequence 3 (genes listed for only part of it)]
(1) L-Aspartate => 4-Phospho-L-aspartate. Reaction R00480 (NQ535_04750, NQ535_13925), as in step 1 of reaction sequence 2.
(2) 4-Phospho-L-aspartate => L-Aspartate 4-semialdehyde. Reaction R02291 (asd), as in step 2 of reaction sequence 2.
(3) L-Aspartate 4-semialdehyde => L-Homoserine. L-Homoserine + NAD+ <=> L-Aspartate 4-semialdehyde + NADH + H+ (R01773, EC 1.1.1.3). Catalysed by homoserine dehydrogenase: NQ535_24245. Alternatively: L-Homoserine + NADP+ <=> L-Aspartate 4-semialdehyde + NADPH + H+ (R01775, EC 1.1.1.3). Catalysed by homoserine dehydrogenase: NQ535_24245.
(4) L-Homoserine => O-Succinyl-L-homoserine. Succinyl-CoA + L-Homoserine <=> CoA + O-Succinyl-L-homoserine (R01777, EC 2.3.1.46). Catalysed by homoserine O-succinyltransferase/O-acetyltransferase: metA (NQ535_18525).
(5) O-Succinyl-L-homoserine => L-Cystathionine. O-Succinyl-L-homoserine + L-Cysteine <=> L-Cystathionine + Succinate (R03260, EC 2.5.1.48). Catalysed by cystathionine gamma-synthase: NQ535_24115.
(6) From the product of step 3: L-Homoserine => O-Phospho-L-homoserine. Reaction R01771. No gene is listed for this step.
(7) O-Phospho-L-homoserine => L-Cystathionine. Reaction R13363. No gene is listed for this step.
(8) L-Cystathionine => L-Homocysteine. L-Cystathionine + H2O <=> L-Homocysteine + Ammonia + Pyruvate (R01286, EC 4.4.1.13). Catalysed by cysteine-S-conjugate beta-lyase: NQ535_01780, NQ535_02115, NQ535_02575, NQ535_10465, NQ535_12040, NQ535_17650, NQ535_18820, NQ535_21900, NQ535_22850, NQ535_27865, NQ535_27960, NQ535_28265.
(9) L-Homocysteine => L-Methionine. 5-Methyltetrahydrofolate + L-Homocysteine <=> Tetrahydrofolate + L-Methionine (R00946, EC 2.1.1.13). Catalysed by 5-methyltetrahydrofolate--homocysteine methyltransferase: NQ535_09325.

[Reaction sequence 4]
(1) Phosphoenolpyruvate + D-Erythrose 4-phosphate => 2-Dehydro-3-deoxy-D-arabino-heptonate 7-phosphate. Phosphoenolpyruvate + D-Erythrose 4-phosphate + H2O <=> 2-Dehydro-3-deoxy-D-arabino-heptonate 7-phosphate + Orthophosphate (R01826, EC 2.5.1.54). Catalysed by 3-deoxy-7-phosphoheptulonate synthase: NQ535_08830; 3-deoxy-7-phosphoheptulonate synthase: aroF (NQ535_17355).
(2) 2-Dehydro-3-deoxy-D-arabino-heptonate 7-phosphate => 3-Dehydroquinate. 2-Dehydro-3-deoxy-D-arabino-heptonate 7-phosphate <=> 3-Dehydroquinate + Orthophosphate (R03083, EC 4.2.3.4). Catalysed by 3-dehydroquinate synthase: aroB (NQ535_15870).
(3) 3-Dehydroquinate => 3-Dehydroshikimate. 3-Dehydroquinate <=> 3-Dehydroshikimate + H2O (R03084, EC 4.2.1.10). Catalysed by 3-dehydroquinate dehydratase I: aroD (NQ535_11870).
(4) 3-Dehydroshikimate => Shikimate. Shikimate + NADP+ <=> 3-Dehydroshikimate + NADPH + H+ (R02413, EC 1.1.1.25). Catalysed by shikimate dehydrogenase: NQ535_19395.
(5) Shikimate => Shikimate 3-phosphate. ATP + Shikimate <=> ADP + Shikimate 3-phosphate (R02412, EC 2.7.1.71). Catalysed by shikimate kinase: NQ535_04845.
(6) Shikimate 3-phosphate => 5-O-(1-Carboxyvinyl)-3-phosphoshikimate. Phosphoenolpyruvate + Shikimate 3-phosphate <=> Orthophosphate + 5-O-(1-Carboxyvinyl)-3-phosphoshikimate (R03460, EC 2.5.1.19). Catalysed by 3-phosphoshikimate 1-carboxyvinyltransferase: aroA (NQ535_17365).
(7) 5-O-(1-Carboxyvinyl)-3-phosphoshikimate => Chorismate. 5-O-(1-Carboxyvinyl)-3-phosphoshikimate <=> Chorismate + Orthophosphate (R01714, EC 4.2.3.5). Catalysed by chorismate synthase: aroC (NQ535_26960).

[Reaction sequence 5]
(1) Glycerone phosphate <=> D-Glyceraldehyde 3-phosphate. D-Glyceraldehyde 3-phosphate <=> Glycerone phosphate (R01015, EC 5.3.1.1). Catalysed by triosephosphate isomerase (TIM): NQ535_20275, tpiA (NQ535_20535).
(2) D-Glyceraldehyde 3-phosphate <=> 3-Phospho-D-glyceroyl phosphate. D-Glyceraldehyde 3-phosphate + Orthophosphate + NAD+ <=> 3-Phospho-D-glyceroyl phosphate + NADH + H+ (R01061, EC 1.2.1.12). Catalysed by glyceraldehyde 3-phosphate dehydrogenase (phosphorylating): gap (NQ535_20545).
(3) 3-Phospho-D-glyceroyl phosphate <=> 3-Phospho-D-glycerate. ATP + 3-Phospho-D-glycerate <=> ADP + 3-Phospho-D-glyceroyl phosphate (R01512, EC 2.7.2.3). Catalysed by phosphoglycerate kinase: NQ535_20540.
(4) 3-Phospho-D-glycerate <=> 2-Phospho-D-glycerate. 2-Phospho-D-glycerate <=> 3-Phospho-D-glycerate (R01518, EC 5.4.2.12). Catalysed by 2,3-bisphosphoglycerate-independent phosphoglycerate mutase: gpmI (NQ535_20530).
(5) 2-Phospho-D-glycerate <=> Phosphoenolpyruvate. 2-Phospho-D-glycerate <=> Phosphoenolpyruvate + H2O (R00658, EC 4.2.1.11). Catalysed by enolase 1/2/3: eno (NQ535_09575).
(6) Phosphoenolpyruvate => Pyruvate. ATP + Pyruvate <=> ADP + Phosphoenolpyruvate (R00200, EC 2.7.1.40). Catalysed by pyruvate kinase: pyk (NQ535_24095).

[Reaction sequence 6]
(1) L-Glutamate => N-Acetyl-L-glutamate. Acetyl-CoA + L-Glutamate <=> CoA + N-Acetyl-L-glutamate (R00259, EC 2.3.1.1). Catalysed by glutamate N-acetyltransferase / amino-acid N-acetyltransferase: argJ (NQ535_08020); N-acetylglutamate synthase: NQ535_08015.
(2) N-Acetyl-L-glutamate => N-Acetyl-L-glutamate 5-phosphate. ATP + N-Acetyl-L-glutamate <=> ADP + N-Acetyl-L-glutamate 5-phosphate (R02649, EC 2.7.2.8). Catalysed by acetylglutamate kinase: argB (NQ535_08025).
(3) N-Acetyl-L-glutamate 5-phosphate => N-Acetyl-L-glutamate 5-semialdehyde. N-Acetyl-L-glutamate 5-semialdehyde + Orthophosphate + NADP+ <=> N-Acetyl-L-glutamate 5-phosphate + NADPH + H+ (R03443, EC 1.2.1.38). Catalysed by N-acetyl-gamma-glutamyl-phosphate reductase: argC (NQ535_08010).
(4) N-Acetyl-L-glutamate 5-semialdehyde => N-Acetylornithine. N-Acetylornithine + 2-Oxoglutarate <=> N-Acetyl-L-glutamate 5-semialdehyde + L-Glutamate (R02283, EC 2.6.1.11). Catalysed by acetylornithine/N-succinyldiaminopimelate aminotransferase: NQ535_08030.
(5) N-Acetylornithine => L-Ornithine. N-Acetylornithine + L-Glutamate <=> L-Ornithine + N-Acetyl-L-glutamate (R02282, EC 2.3.1.35). Catalysed by glutamate N-acetyltransferase / amino-acid N-acetyltransferase: argJ.

[Reaction sequence 7]
(1) D-Fructose 6-phosphate + D-Glyceraldehyde 3-phosphate <=> D-Erythrose 4-phosphate + D-Xylulose 5-phosphate (R01067, EC 2.2.1.1). Catalysed by transketolase: tkt (NQ535_00785), NQ535_01735, NQ535_01740, NQ535_04680, NQ535_04685, NQ535_05995, NQ535_06000, NQ535_24780, NQ535_24790, NQ535_26635, NQ535_26640, NQ535_26890, NQ535_26895.
(2) D-Erythrose 4-phosphate + D-Fructose 6-phosphate <=> Sedoheptulose 7-phosphate + D-Glyceraldehyde 3-phosphate. Sedoheptulose 7-phosphate + D-Glyceraldehyde 3-phosphate <=> D-Erythrose 4-phosphate + D-Fructose 6-phosphate (R08575, EC 2.2.1.2). Catalysed by transaldolase: fsa (NQ535_00790), fsa (NQ535_26880).
(3) Sedoheptulose 7-phosphate + D-Glyceraldehyde 3-phosphate <=> D-Ribose 5-phosphate + D-Xylulose 5-phosphate (R01641, EC 2.2.1.1). Catalysed by transketolase: tkt, NQ535_01735, NQ535_01740, NQ535_04680, NQ535_04685, NQ535_05995, NQ535_06000, NQ535_24780, NQ535_24790, NQ535_26635, NQ535_26640, NQ535_26890, NQ535_26895.
(4) D-Xylulose 5-phosphate <=> D-Ribulose 5-phosphate. D-Ribulose 5-phosphate <=> D-Xylulose 5-phosphate (R01529, EC 5.1.3.1). Catalysed by ribulose-phosphate 3-epimerase: rpe (NQ535_16605).
(5) D-Ribulose 5-phosphate <=> D-Ribose 5-phosphate. D-Ribose 5-phosphate <=> D-Ribulose 5-phosphate (R01056, EC 5.3.1.6). Catalysed by ribose 5-phosphate isomerase B: NQ535_20270, rpiB (NQ535_26630).

[Reaction sequence 8]
(1) L-Glutamate => L-Glutamyl 5-phosphate. ATP + L-Glutamate <=> ADP + L-Glutamyl 5-phosphate (R00239, EC 2.7.2.11). Catalysed by glutamate 5-kinase: proB (NQ535_14510).
(2) L-Glutamyl 5-phosphate => L-Glutamate 5-semialdehyde. L-Glutamate 5-semialdehyde + Orthophosphate + NADP+ <=> L-Glutamyl 5-phosphate + NADPH + H+ (R03313, EC 1.2.1.41). Catalysed by glutamate-5-semialdehyde dehydrogenase: NQ535_14525.
(3) L-Glutamate 5-semialdehyde => (S)-1-Pyrroline-5-carboxylate. L-Glutamate 5-semialdehyde <=> (S)-1-Pyrroline-5-carboxylate + H2O (R03314). Non-enzymatic.
(4) (S)-1-Pyrroline-5-carboxylate => L-Proline. L-Proline + NADP+ <=> (S)-1-Pyrroline-5-carboxylate + NADPH + H+ (R01251, EC 1.5.1.2). Catalysed by pyrroline-5-carboxylate reductase: proC (NQ535_10430), proC (NQ535_24085).

[Reaction sequence 9]
(1) Carbamoyl phosphate + L-Ornithine => L-Citrulline. Carbamoyl phosphate + L-Ornithine <=> Orthophosphate + L-Citrulline (R01398, EC 2.1.3.3). Catalysed by ornithine carbamoyltransferase: argF (NQ535_02670), argF (NQ535_20085).
(2) L-Citrulline + L-Aspartate => N-(L-Arginino)succinate. ATP + L-Citrulline + L-Aspartate <=> AMP + Diphosphate + N-(L-Arginino)succinate (R01954, EC 6.3.4.5). Catalysed by argininosuccinate synthase: NQ535_08005.
(3) N-(L-Arginino)succinate => L-Arginine + Fumarate. N-(L-Arginino)succinate <=> Fumarate + L-Arginine (R01086, EC 4.3.2.1). Catalysed by argininosuccinate lyase: argH (NQ535_07955).

[Reaction sequence 10]
(1) L-Serine => O-Acetyl-L-serine. L-Serine + Acetyl-CoA <=> O-Acetyl-L-serine + CoA (R00586, EC 2.3.1.30). Catalysed by serine O-acetyltransferase: cysE (NQ535_02815).
(2) O-Acetyl-L-serine + Hydrogen sulfide => L-Cysteine. O-Acetyl-L-serine + Hydrogen sulfide <=> L-Cysteine + Acetate (R00897, EC 2.5.1.47). Catalysed by cysteine synthase: cysK (NQ535_27545).

[Reaction sequence 11]
(1) Chorismate => Anthranilate. Chorismate + Ammonia <=> Anthranilate + Pyruvate + H2O (R00985, EC 4.1.3.27). Catalysed by anthranilate synthase component I: NQ535_01890. Alternatively: Chorismate + L-Glutamine <=> Anthranilate + Pyruvate + L-Glutamate (R00986, EC 4.1.3.27). Catalysed by anthranilate synthase component I: NQ535_01890.
(2) Anthranilate => N-(5-Phospho-D-ribosyl)anthranilate. N-(5-Phospho-D-ribosyl)anthranilate + Diphosphate <=> Anthranilate + 5-Phospho-alpha-D-ribose 1-diphosphate (R01073, EC 2.4.2.18). Catalysed by anthranilate phosphoribosyltransferase: trpD (NQ535_01900).
(3) N-(5-Phospho-D-ribosyl)anthranilate <=> 1-(2-Carboxyphenylamino)-1-deoxy-D-ribulose 5-phosphate (R03509, EC 5.3.1.24). Catalysed by phosphoribosylanthranilate isomerase: NQ535_01910.
(4) 1-(2-Carboxyphenylamino)-1-deoxy-D-ribulose 5-phosphate => Indoleglycerol phosphate. 1-(2-Carboxyphenylamino)-1-deoxy-D-ribulose 5-phosphate <=> Indoleglycerol phosphate + CO2 + H2O (R03508, EC 4.1.1.48). Catalysed by indole-3-glycerol phosphate synthase: trpC (NQ535_01905).
(5) Indoleglycerol phosphate => L-Tryptophan. L-Serine + Indoleglycerol phosphate <=> L-Tryptophan + D-Glyceraldehyde 3-phosphate + H2O (R02722, EC 4.2.1.20). Catalysed by tryptophan synthase alpha chain: trpA (NQ535_01920); tryptophan synthase beta chain: trpB (NQ535_01915).

[Reaction sequence 12 (genes listed for only part of it)]
(1) 5-Phospho-alpha-D-ribose 1-diphosphate => 1-(5-Phospho-D-ribosyl)-ATP. 1-(5-Phospho-D-ribosyl)-ATP + Diphosphate <=> ATP + 5-Phospho-alpha-D-ribose 1-diphosphate (R01071, EC 2.4.2.17). Catalysed by ATP phosphoribosyltransferase: hisG (NQ535_14965).
(2) 1-(5-Phospho-D-ribosyl)-ATP => Phosphoribosyl-AMP. Reaction R04035. No gene is listed for this step.
(3) Phosphoribosyl-AMP => 5-(5-Phospho-D-ribosylaminoformimino)-1-(5-phosphoribosyl)-imidazole-4-carboxamide. Reaction R04037. No gene is listed for this step.
(4) 5-(5-Phospho-D-ribosylaminoformimino)-1-(5-phosphoribosyl)-imidazole-4-carboxamide <=> N-(5'-Phospho-D-1'-ribulosylformimino)-5-amino-1-(5''-phospho-D-ribosyl)-4-imidazolecarboxamide (R04640, EC 5.3.1.16). Catalysed by phosphoribosylformimino-5-aminoimidazole carboxamide ribotide isomerase: hisA (NQ535_14985).
(5) N-(5'-Phospho-D-1'-ribulosylformimino)-5-amino-1-(5''-phospho-D-ribosyl)-4-imidazolecarboxamide => D-erythro-1-(Imidazol-4-yl)glycerol 3-phosphate. N-(5'-Phospho-D-1'-ribulosylformimino)-5-amino-1-(5''-phospho-D-ribosyl)-4-imidazolecarboxamide + L-Glutamine <=> D-erythro-1-(Imidazol-4-yl)glycerol 3-phosphate + 1-(5'-Phosphoribosyl)-5-amino-4-imidazolecarboxamide + L-Glutamate (R04558, EC 4.3.2.10). Catalysed by imidazole glycerol-phosphate synthase subunit HisF: hisF (NQ535_08780); imidazole glycerol-phosphate synthase subunit HisH: hisH (NQ535_08775).
(6) D-erythro-1-(Imidazol-4-yl)glycerol 3-phosphate => 3-(Imidazol-4-yl)-2-oxopropyl phosphate. D-erythro-1-(Imidazol-4-yl)glycerol 3-phosphate <=> 3-(Imidazol-4-yl)-2-oxopropyl phosphate + H2O (R03457, EC 4.2.1.19). Catalysed by imidazoleglycerol-phosphate dehydratase: hisB (NQ535_14975).
(7) 3-(Imidazol-4-yl)-2-oxopropyl phosphate => L-Histidinol phosphate. L-Histidinol phosphate + 2-Oxoglutarate <=> 3-(Imidazol-4-yl)-2-oxopropyl phosphate + L-Glutamate (R03243, EC 2.6.1.9). Catalysed by histidinol-phosphate aminotransferase: NQ535_13380.
(8) L-Histidinol phosphate => L-Histidinol. Reaction R03013. No gene is listed for this step.
(9) L-Histidinol => L-Histidinal. L-Histidinol + NAD+ <=> L-Histidinal + NADH + H+ (R03012, EC 1.1.1.23). Catalysed by histidinol dehydrogenase: hisD (NQ535_14970).
(10) L-Histidinal => L-Histidine. L-Histidinal + H2O + NAD+ <=> L-Histidine + NADH + H+ (R01163, EC 1.1.1.23). Catalysed by histidinol dehydrogenase: hisD.

[Reaction sequence 13 (genes listed for only part of it)]
(1) Oxaloacetate + Acetyl-CoA => Citrate. Reaction R00351. No gene is listed for this step.
(2) Citrate => Isocitrate. Citrate <=> cis-Aconitate + H2O (R01325, EC 4.2.1.3). Catalysed by aconitate hydratase: NQ535_03090, NQ535_17075, NQ535_17305, NQ535_28145, NQ535_28205, NQ535_28210. Then: Isocitrate <=> cis-Aconitate + H2O (R01900, EC 4.2.1.3). Catalysed by aconitate hydratase: NQ535_03090, NQ535_17075, NQ535_17305, NQ535_28145, NQ535_28205, NQ535_28210. Alternatively: Citrate <=> Isocitrate (R01324, EC 4.2.1.3). Catalysed by aconitate hydratase: NQ535_03090, NQ535_17075, NQ535_17305, NQ535_28145, NQ535_28205, NQ535_28210.
(3) Isocitrate => 2-Oxoglutarate. Isocitrate + NADP+ <=> Oxalosuccinate + NADPH + H+ (R01899, EC 1.1.1.42). Catalysed by isocitrate dehydrogenase: NQ535_18230. Then: Oxalosuccinate <=> 2-Oxoglutarate + CO2 (R00268, EC 1.1.1.42). Catalysed by isocitrate dehydrogenase: NQ535_18230. Alternatively: Isocitrate + NADP+ <=> 2-Oxoglutarate + CO2 + NADPH + H+ (R00267, EC 1.1.1.42). Catalysed by isocitrate dehydrogenase: NQ535_18230. Alternatively: Isocitrate + NAD+ <=> 2-Oxoglutarate + CO2 + NADH + H+ (R00709, EC 1.1.1.41). Catalysed by isocitrate dehydrogenase (NAD+): NQ535_17070, NQ535_17245.

[Reaction sequence 14 (genes listed for only part of it)]
(1) Pyruvate => (R)-2-Methylmalate. Reaction R07399. No gene is listed for this step.
(2) (R)-2-Methylmalate => 2-Methylmaleate. (R)-2-Methylmalate <=> 2-Methylmaleate + H2O (R03896, EC 4.2.1.35). Catalysed by 3-isopropylmalate/(R)-2-methylmalate dehydratase large subunit: NQ535_02650, NQ535_03055, leuC (NQ535_10845); 3-isopropylmalate/(R)-2-methylmalate dehydratase small subunit: NQ535_02655, NQ535_03060, leuD (NQ535_10850).
(3) 2-Methylmaleate => D-erythro-3-Methylmalate. 2-Methylmaleate + H2O <=> D-erythro-3-Methylmalate (R03898, EC 4.2.1.35). Catalysed by 3-isopropylmalate/(R)-2-methylmalate dehydratase large subunit: NQ535_02650, NQ535_03055, leuC; 3-isopropylmalate/(R)-2-methylmalate dehydratase small subunit: NQ535_02655, NQ535_03060, leuD.
(4) D-erythro-3-Methylmalate => 2-Oxobutanoate. 2-Oxobutanoate + CO2 + NADH + H+ <=> D-erythro-3-Methylmalate + NAD+ (R00994, EC 1.1.1.85). Catalysed by 3-isopropylmalate dehydrogenase: leuB (NQ535_23440).

[Reaction sequence 15 (genes listed for only part of it)]
(1) L-Methionine => S-Adenosyl-L-methionine. Orthophosphate + Diphosphate + S-Adenosyl-L-methionine <=> ATP + L-Methionine + H2O (R00177, EC 2.5.1.6). Catalysed by S-adenosylmethionine synthetase: metK (NQ535_00070).
(2) S-Adenosyl-L-methionine => S-Adenosyl-L-homocysteine. Reaction R10404. No gene is listed for this step.
(3) S-Adenosyl-L-homocysteine => S-Ribosyl-L-homocysteine. S-Adenosyl-L-homocysteine + H2O <=> S-Ribosyl-L-homocysteine + Adenine (R00194, EC 3.2.2.9). Catalysed by adenosylhomocysteine nucleosidase: NQ535_01190.
(4) S-Ribosyl-L-homocysteine => L-Homocysteine. S-Ribosyl-L-homocysteine <=> (S)-4,5-Dihydroxypentane-2,3-dione + L-Homocysteine (R01291, EC 4.4.1.21). Catalysed by S-ribosylhomocysteine lyase: NQ535_26430.
(5) L-Homocysteine => L-Cystathionine. Reaction R10305. No gene is listed for this step.
(6) L-Cystathionine => L-Cysteine. Reaction R01001. No gene is listed for this step.

[Reaction sequence 16 (genes listed for only part of it)]
(1) 3-Phospho-D-glycerate <=> 3-Phosphonooxypyruvate. 3-Phospho-D-glycerate + NAD+ <=> 3-Phosphonooxypyruvate + NADH + H+ (R01513, EC 1.1.1.95). Catalysed by D-3-phosphoglycerate dehydrogenase / 2-oxoglutarate reductase: NQ535_20765, NQ535_21440, NQ535_23420, NQ535_27630.
(2) 3-Phosphonooxypyruvate <=> O-Phospho-L-serine. O-Phospho-L-serine + 2-Oxoglutarate <=> 3-Phosphonooxypyruvate + L-Glutamate (R04173, EC 2.6.1.52). Catalysed by phosphoserine aminotransferase: serC (NQ535_23425).
(3) O-Phospho-L-serine => L-Serine. Reaction R00582. No gene is listed for this step.

[Reaction sequence 17 (genes listed for only part of it)]
(1) D-Ribulose 5-phosphate + Formaldehyde <=> D-arabino-Hex-3-ulose 6-phosphate. Reaction R05338. No gene is listed for this step.
(2) D-arabino-Hex-3-ulose 6-phosphate <=> D-Fructose 6-phosphate. Reaction R05339. No gene is listed for this step.
(3) D-Fructose 6-phosphate <=> D-Fructose 1,6-bisphosphate. ATP + D-Fructose 6-phosphate <=> ADP + D-Fructose 1,6-bisphosphate (R00756, EC 2.7.1.11). Catalysed by 6-phosphofructokinase 1: pfkA (NQ535_12145); ATP-dependent phosphofructokinase / diphosphate-dependent phosphofructokinase: NQ535_08935, NQ535_27460.
(4) D-Fructose 1,6-bisphosphate <=> D-Glyceraldehyde 3-phosphate. D-Fructose 1,6-bisphosphate <=> Glycerone phosphate + D-Glyceraldehyde 3-phosphate (R01068, EC 4.1.2.13). Catalysed by fructose-bisphosphate aldolase, class II: fba (NQ535_02960), fba (NQ535_04710), NQ535_04945, NQ535_09720.

[Further reactions]
* N-Succinyl-2-L-amino-6-oxoheptanedioate => N-Succinyl-LL-2,6-diaminoheptanedioate. N-Succinyl-LL-2,6-diaminoheptanedioate + 2-Oxoglutarate <=> N-Succinyl-2-L-amino-6-oxoheptanedioate + L-Glutamate (R04475, EC 2.6.1.17). Catalysed by acetylornithine/N-succinyldiaminopimelate aminotransferase: NQ535_08030.
* L-2-Amino-6-oxoheptanedioate => meso-2,6-Diaminoheptanedioate. meso-2,6-Diaminoheptanedioate + NADP+ + H2O <=> L-2-Amino-6-oxoheptanedioate + Ammonia + NADPH + H+ (R02755, EC 1.4.1.16). Catalysed by diaminopimelate dehydrogenase: NQ535_10570.
* L-Threonine => 2-Oxobutanoate. L-Threonine <=> 2-Oxobutanoate + Ammonia (R00996, EC 4.3.1.19). Catalysed by threonine dehydratase: ilvA (NQ535_15690).
* O-Phospho-L-homoserine => L-Threonine. O-Phospho-L-homoserine + H2O <=> L-Threonine + Orthophosphate (R01466, EC 4.2.3.1). Catalysed by threonine synthase: thrC (NQ535_02955).
* Chorismate <=> Prephenate (R01715, EC 5.4.99.5). Catalysed by chorismate mutase: NQ535_24250.
* Phenylpyruvate => L-Phenylalanine. L-Phenylalanine + 2-Oxoglutarate <=> Phenylpyruvate + L-Glutamate (R00694, EC 2.6.1.1, 2.6.1.9). Catalysed by histidinol-phosphate aminotransferase: NQ535_13380; aspartate aminotransferase: NQ535_13375.
* 3-(4-Hydroxyphenyl)pyruvate => L-Tyrosine. L-Tyrosine + 2-Oxoglutarate <=> 3-(4-Hydroxyphenyl)pyruvate + L-Glutamate (R00734, EC 2.6.1.1, 2.6.1.9). Catalysed by histidinol-phosphate aminotransferase: NQ535_13380; aspartate aminotransferase: NQ535_13375.
* D-Ribose 5-phosphate => 5-Phospho-alpha-D-ribose 1-diphosphate. ATP + D-Ribose 5-phosphate <=> AMP + 5-Phospho-alpha-D-ribose 1-diphosphate (R01049, EC 2.7.6.1). Catalysed by ribose-phosphate pyrophosphokinase: NQ535_14675, NQ535_23545.
* 3-Methyl-2-oxobutanoic acid => alpha-Isopropylmalate. alpha-Isopropylmalate + CoA <=> Acetyl-CoA + 3-Methyl-2-oxobutanoic acid + H2O (R01213, EC 2.3.3.13). Catalysed by 2-isopropylmalate synthase: leuA (NQ535_03220).
* alpha-Isopropylmalate => (2R,3S)-3-Isopropylmalate. (2R,3S)-3-Isopropylmalate <=> alpha-Isopropylmalate (R10170, EC 4.2.1.33). Catalysed by 3-isopropylmalate/(R)-2-methylmalate dehydratase large subunit: NQ535_02650, NQ535_03055, leuC; 3-isopropylmalate/(R)-2-methylmalate dehydratase small subunit: NQ535_02655, NQ535_03060, leuD.
* (2R,3S)-3-Isopropylmalate => 4-Methyl-2-oxopentanoate. (2R,3S)-3-Isopropylmalate + NAD+ <=> 4-Methyl-2-oxopentanoate + CO2 + NADH + H+ (R10052, EC 1.1.1.85). Catalysed by 3-isopropylmalate dehydrogenase: leuB.
* L-Aspartate <=> Oxaloacetate. L-Aspartate + 2-Oxoglutarate <=> Oxaloacetate + L-Glutamate (R00355, EC 2.6.1.1). Catalysed by aspartate aminotransferase: NQ535_13375.
* L-Aspartate => L-Asparagine. ATP + L-Aspartate + Ammonia <=> AMP + Diphosphate + L-Asparagine (R00483, EC 6.3.1.1). Catalysed by aspartate--ammonia ligase: asnA (NQ535_08860).
* L-Aspartate => L-Asparagine. ATP + L-Aspartate + L-Glutamine + H2O <=> AMP + Diphosphate + L-Asparagine + L-Glutamate (R00578, EC 6.3.5.4). Catalysed by asparagine synthase (glutamine-hydrolysing): asnB (NQ535_15480).
* L-Glutamate => L-Glutamine. ATP + L-Glutamate + Ammonia <=> ADP + Orthophosphate + L-Glutamine (R00253, EC 6.3.1.2). Catalysed by glutamine synthetase: NQ535_02965, NQ535_15710, glnA (NQ535_20045), glnA (NQ535_22045).
* L-Glutamine => L-Glutamate. 2 L-Glutamate + NADP+ <=> L-Glutamine + 2-Oxoglutarate + NADPH + H+ (R00114, EC 1.4.1.13). Catalysed by glutamate synthase (NADPH) small chain: NQ535_15720, NQ535_20775, gltA (NQ535_21500).
* L-Threonine <=> Glycine. L-Threonine <=> Glycine + Acetaldehyde (R00751, EC 4.1.2.48). Catalysed by threonine aldolase: NQ535_09175, NQ535_09320.
* Glycine <=> L-Serine. 5,10-Methylenetetrahydrofolate + Glycine + H2O <=> Tetrahydrofolate + L-Serine (R00945, EC 2.1.2.1). Catalysed by glycine hydroxymethyltransferase: NQ535_05165.
* L-Serine => Pyruvate. L-Serine <=> Pyruvate + Ammonia (R00220, EC 4.3.1.17, 4.3.1.19). Catalysed by L-serine dehydratase: sdaAB (NQ535_20290), sdaAA (NQ535_20295); threonine dehydratase: ilvA.
* (S)-1-Pyrroline-5-carboxylate => L-Proline. L-Proline + NAD+ <=> (S)-1-Pyrroline-5-carboxylate + NADH + H+ (R01248, EC 1.5.1.2). Catalysed by pyrroline-5-carboxylate reductase: proC.
* O-Phospho-L-serine => L-Cysteine. O-Phospho-L-serine + Hydrogen sulfide <=> L-Cysteine + Orthophosphate (R07274, EC 2.5.1.47). Catalysed by cysteine synthase: cysK.
* L-Histidinol => L-Histidine. L-Histidinol + 2 NAD+ + H2O <=> L-Histidine + 2 NADH + 2 H+ (R01158, EC 1.1.1.23). Catalysed by histidinol dehydrogenase: hisD.
* L-Leucine <=> 4-Methyl-2-oxopentanoate. L-Leucine + 2-Oxoglutarate <=> 4-Methyl-2-oxopentanoate + L-Glutamate (R01090, EC 2.6.1.42). Catalysed by branched-chain amino acid aminotransferase: NQ535_01790, NQ535_02790.

Name of this pathway: Biosynthesis of amino acids - Clostridium asparagiforme
KEGG pathway casp01230
Class: Pathway map

This map presents a modular architecture of the biosynthesis pathways of twenty amino acids, which may be viewed as consisting of the core part and its extensions. The core part is the KEGG module for conversion of three-carbon compounds from glyceraldehyde-3P to pyruvate, together with the pathways around serine and glycine. This KEGG module is the most conserved one in the KEGG MODULE database and is found in almost all the completely sequenced genomes. The extensions are the pathways containing the reaction modules RM001, RM033, RM032, and RM002 for biosynthesis of branched-chain amino acids (left) and basic amino acids (bottom), and the pathways for biosynthesis of histidine and aromatic amino acids (top right). It is interesting to note that the so-called essential amino acids that cannot be synthesized in human and other organisms generally appear in these extensions. Furthermore, the bottom extension of basic amino acids appears to be most divergent containing multiple pathways for lysine biosynthesis and multiple gene sets for arginine biosynthesis.

[Modules complete in this genome]
* Lysine biosynthesis, DAP dehydrogenase pathway, aspartate => lysine (M00526)
* Lysine biosynthesis, DAP aminotransferase pathway, aspartate => lysine (M00527)
* Valine/isoleucine biosynthesis, pyruvate => valine / 2-oxobutanoate => isoleucine (M00019)
* Cysteine biosynthesis, serine => cysteine (M00021)
* Shikimate pathway, phosphoenolpyruvate + erythrose-4P => chorismate (M00022)
* Ornithine biosynthesis, glutamate => ornithine (M00028)
* Glycolysis, core module involving three-carbon compounds (M00002)
* PRPP biosynthesis, ribose-5P => PRPP (M00005)
* Pentose phosphate pathway, non-oxidative phase, fructose-6P => ribose-5P (M00007)
* Proline biosynthesis, glutamate => proline (M00015)
* Methionine biosynthesis, aspartate => homoserine => methionine (M00017)
* Isoleucine biosynthesis, threonine => 2-oxobutanoate => isoleucine (M00570)
* Leucine biosynthesis, 2-oxoisovalerate => 2-oxoisocaproate (M00432)
* Arginine biosynthesis, ornithine => arginine (M00844)
